Cardiolipin Biosynthesis CL(i-14:0/i-14:0/24:0/24:0) (PW531099)

Organism: Mus musculus
Category: Metabolic
Propagated by homology from PW402212

Reactions among these elements:
1. Dihydroxyacetone phosphate + NADH => Glycerol 3-phosphate + NAD; catalysed by Glycerol-3-phosphate dehydrogenase [NAD(+)], cytoplasmic (Gpd1)
2. Isotetradecanoyl-CoA + Glycerol 3-phosphate => Coenzyme A + LysoPA(i-14:0/0:0); catalysed by Glycerol-3-phosphate acyltransferase
3. LysoPA(i-14:0/0:0) + Isotetradecanoyl-CoA => PA(i-14:0/i-14:0) + Coenzyme A; catalysed by 1-Acyl-sn-glycerol-3-phosphate acyltransferase epsilon
4. Cytidine triphosphate + PA(i-14:0/i-14:0) => Pyrophosphate + CDP-DG(i-14:0/i-14:0); catalysed by Phosphatidate cytidylyltransferase 2
5. CDP-DG(i-14:0/i-14:0) + Glycerol 3-phosphate => PGP(i-14:0/i-14:0) + Cytidine monophosphate; catalysed by CDP-diacylglycerol--glycerol-3-phosphate 3-phosphatidyltransferase, mitochondrial

Proteins:
Glycerol-3-phosphate dehydrogenase [NAD(+)], cytoplasmic (Gpd1, P13707); Glycerol-3-phosphate dehydrogenase [NAD(+)], cytoplasmic (Gpd1, Q5DTS5); 1-Acyl-sn-glycerol-3-phosphate acyltransferase epsilon (Agpat5, Q9D1E8); 1-acyl-sn-glycerol-3-phosphate acyltransferase epsilon (Agpat5, Q8CGN6); Phosphatidate cytidylyltransferase 2 (Cds2, Q99L43); Phosphatidate cytidylyltransferase 2 (Cds2, Q6NSU1); CDP-diacylglycerol--glycerol-3-phosphate 3-phosphatidyltransferase, mitochondrial (Pgs1, Q8BHF7); CDP-diacylglycerol--glycerol-3-phosphate 3-phosphatidyltransferase, mitochondrial (Pgs1, Q8R4R7); Phosphatidylglycerophosphatase and protein-tyrosine phosphatase 1 (Ptpmt1, Q66GT5); Phosphatidylglycerophosphatase and protein-tyrosine phosphatase 1 (Ptpmt1, Q9D622); Glycerol-3-phosphate acyltransferase; Cardiolipin synthase

Genes in the diagram:
Gpam, Crls1

Metabolites:
CDP-DG(24:0/24:0); CDP-DG(i-14:0/i-14:0); Coenzyme A; Cytidine monophosphate; Cytidine triphosphate; Dihydroxyacetone phosphate; Glycerol 3-phosphate; Hydrogen Ion; Isotetradecanoyl-CoA; LysoPA(i-14:0/0:0); NAD; NADH; PA(i-14:0/i-14:0); PG(16:0/16:0); PGP(i-14:0/i-14:0); Phosphate; Pyrophosphate; Water

Description:
Cardiolipin (CL) is an important component of the inner mitochondrial membrane where it constitutes about 20% of the total lipid composition. It is essential for the optimal function of numerous enzymes that are involved in mitochondrial energy metabolism (Wikipedia). Cardiolipin biosynthesis occurs mainly in the mitochondria, but there also exists an alternative synthesis route for CDP-diacylglycerol that takes place in the endoplasmic reticulum. This second route may supplement this pathway. All membrane-localized enzymes are coloured dark green in the image. First, dihydroxyacetone phosphate (or glycerone phosphate) from glycolysis is used by the cytosolic enzyme glycerol-3-phosphate dehydrogenase [NAD(+)] to synthesize sn-glycerol 3-phosphate. Second, the mitochondrial outer membrane enzyme glycerol-3-phosphate acyltransferase esterifies an acyl-group to the sn-1 position of sn-glycerol 3-phosphate to form 1-acyl-sn-glycerol 3-phosphate (lysophosphatidic acid or LPA). Third, the enzyme 1-acyl-sn-glycerol-3-phosphate acyltransferase converts LPA into phosphatidic acid (PA or 1,2-diacyl-sn-glycerol 3-phosphate) by esterifying an acyl-group to the sn-2 position of the glycerol backbone. PA is then transferred to the inner mitochondrial membrane to continue cardiolipin synthesis. Fourth, magnesium-dependent phosphatidate cytidylyltransferase catalyzes the conversion of PA into CDP-diacylglycerol. Fifth, CDP-diacylglycerol--glycerol-3-phosphate 3-phosphatidyltransferase synthesizes phosphatidylglycerophosphate (PGP). Sixth, phosphatidylglycerophosphatase and protein-tyrosine phosphatase dephosphorylates PGP to form phosphatidylglycerol (PG). Last, cardiolipin synthase catalyzes the synthesis of cardiolipin by transferring a phosphatidyl group from a second CDP-diacylglycerol to PG. It requires a divalent metal cation cofactor.